NADH to fumarate electron transfer in Roseicyclus elongatus
Subsystem of Roseibacterium-elongatum (paromita98/RECONSTRUCTION-OF-GENOME-SCALE-METABOLIC-MODEL), a genome-scale metabolic model of Roseicyclus elongatus. It holds 6 reactions and 2 genes.

1. fumarate reductase, EC 1.3.5.1
   Fumarate + Menaquinol 8 → Succinate + Menaquinone 8  (cytosol)
   Genes: NZ_CP004372_1_1661608_1660919

2. fumarate reductase complex (i.e. FRD, involved in anaerobic respiration, repressed in aerobic respiration), EC 1.3.5.1
   Succinate + Ubiquinone-8 → Fumarate + Ubiquinol-8  (cytosol)
   Genes: NZ_CP004372_1_1661608_1660919 or NZ_CP004372_1_1663525_1661729

3. fumarate reductase, EC 1.3.5.1
   Fumarate + 2-Demethylmenaquinol 8 → Succinate + 2-Demethylmenaquinone 8  (cytosol)
   Genes: NZ_CP004372_1_1661608_1660919

4. Succinic dehydrogenase, EC 1.3.5.1
   Succinate + Ubiquinone-6 → Fumarate + Ubiquinol-6  (cytosol)
   Genes: NZ_CP004372_1_1661608_1660919 or NZ_CP004372_1_1663525_1661729

5. succinate dehydrogenase (menaquinol 7:0 proton), EC 1.3.5.1
   Fumarate [cytosol] + mql7 [extracellular space] ⇌ Succinate [cytosol] + Menaquinone 7 [extracellular space]
   Genes: NZ_CP004372_1_1661608_1660919

6. succinate dehydrogenase (methylmenaquinol 7: 0proton), EC 1.3.5.1
   Fumarate [cytosol] + methymenaquinol 7 [extracellular space] → Succinate [cytosol] + methylmenaquinone 7 [extracellular space]
   Genes: NZ_CP004372_1_1661608_1660919

Genes: NZ_CP004372_1_1661608_1660919, NZ_CP004372_1_1663525_1661729